Citrate cycle (TCA cycle) in an organism or community that the file does not name
Subsystem of iANEO_SB607 (Midnighter/FROG), a genome-scale metabolic model of an organism or community that the file does not name. It holds 7 reactions and 9 genes.
The model file names no subsystems; reactions are grouped by the subsystem or pathway that their identifiers have in BiGG, VMH, KEGG or MetaCyc, so a group may be only a fragment of its pathway.

- L-Malate + NAD ⇌ Oxaloacetate + NADH + H+ in the cytosol. (S)-malate:NAD+ oxidoreductase (EC 1.1.1.299, 1.1.1.37), encoded by CLNEO_13330. Rhea 21435; KEGG R00342; MetaNetX MNXR101439.
- H2O + Acetyl-CoA + Oxaloacetate → CoA + H+ + Citrate in the cytosol. acetyl-CoA:oxaloacetate C-acetyltransferase (thioester-hydrolysing) (EC 2.3.3.1, 2.3.3.16, 4.1.3.7, 2.3.3.3), encoded by (CLNEO_16740 and CLNEO_16750) or CLNEO_17160 or CLNEO_17660. Rhea 16846, 16848; KEGG R00351; MetaNetX MNXR96920.
- Citrate ⇌ H2O + cis-Aconitate in the cytosol. citrate hydro-lyase (cis-aconitate-forming) (EC 4.2.1.4, 4.2.1.3), encoded by CLNEO_17670. Rhea 10231; KEGG R01325; MetaNetX MNXR95386.
- Isocitrate ⇌ H2O + cis-Aconitate in the cytosol. isocitrate hydro-lyase (cis-aconitate-forming) (EC 4.2.1.3), encoded by CLNEO_17670. Rhea 22147; KEGG R01900; MetaNetX MNXR95387.
- NAD + Isocitrate ⇌ NADH + CO2 + 2-Oxoglutarate in the cytosol. Isocitrate:NAD+ oxidoreductase (decarboxylating) (EC 1.1.1.41, 1.1.1.286), encoded by CLNEO_17680. Rhea 23635; KEGG R00709; MetaNetX MNXR100782.
- ATP + Pyruvate + H2CO3 → ADP + Phosphate + Oxaloacetate + H+ in the cytosol. Pyruvate:carbon-dioxide ligase (ADP-forming) (EC 6.4.1.1), encoded by CLNEO_14280. Rhea 20847, 20845; KEGG R00344; MetaNetX MNXR102391.
- L-Malate ⇌ H2O + Fumarate in the cytosol. (S)-malate hydro-lyase (fumarate-forming) (EC 4.2.1.2), encoded by CLNEO_13340. Rhea 12463; KEGG R01082; MetaNetX MNXR99705.